AGORA2 Escherichia coli 9 0111: Tyrosine metabolism
Organism: Escherichia coli 9 0111
18 reactions and 31 genes.

- 3,4-Dihydroxymandelaldehyde + H+ + NADH <-> 3,4-Dihydroxyphenylethyleneglycol + NAD+ in the cytosol. 3, 4-Dihydroxyphenylethyleneglycol:NAD+ Oxidoreductase (EC 1.1.1.1), encoded by WP_000737343.1 or EC90111_RS10365 or EC90111_RS02140 or EC90111_RS12245 or WP_032351444.1 or EC90111_RS09900 or EC90111_RS12815 or EC90111_RS08400 or WP_001349988.1.
- 3-Hydroxyphenylacetate + H+ + NADH + O2 -> (3,4-dihydroxyphenyl)acetate + H2O + NAD+ in the cytosol. 3-Hydroxyphenylacetate,NADH:oxygen oxidoreductase (3-hydroxylating) (EC 1.14.13.3), encoded by EC90111_RS08080.
- (3,4-dihydroxyphenyl)acetate + O2 -> 5-Carboxymethyl-2-hydroxymuconate semialdehyde + H+ in the cytosol. 3,4-dihydroxyphenylacetate 2,3-dioxygenase (EC 1.13.11.15), encoded by (WP_000516982.1 or EC90111_RS08050) or (WP_000516982.1 or EC90111_RS08050).
- 5-Carboxymethyl-2-hydroxymuconate semialdehyde + H2O + NAD+ -> 5-Carboxymethyl-2-hydroxymuconate + 2 H+ + NADH in the cytosol. 4 carboxy 2 hydroxymuconate 6 semialdehyde dehydrogenase (EC 1.1.1.312), encoded by EC90111_RS08045 or WP_000757512.1.
- 5-Carboxymethyl-2-hydroxymuconate <-> 5-Carboxy-2-oxohept-3-enedioate in the cytosol. 5 carboxymethyl 2 hydroxymuconate delta isomerase (EC 5.3.3.10), encoded by EC90111_RS08055.
- 5-Carboxy-2-oxohept-3-enedioate + H+ -> 2-Hydroxyhepta-2-4-dienedioate + CO2 in the cytosol. 5 carboxy 2 oxohept 3 enedioate decarboxylation (EC 4.1.1.68), encoded by EC90111_RS08040.
- 2-Hydroxyhepta-2-4-dienedioate <-> 2-Oxohept-3-ene-1,7-dioate in the cytosol. 2-hydroxyhepta-2,4-diene-1,7-dioate isomerase (EC 4.1.1.68), encoded by EC90111_RS08040 or WP_000679092.1.
- 2-Oxohept-3-ene-1,7-dioate + H2O -> 2,4-Dihydroxyhept-2-enedioate in the cytosol. 2-oxo-hept-3-ene-1,7-dioate hydratase (EC 4.2.1.-), encoded by WP_000459750.1 or EC90111_RS08060.
- 2,4-Dihydroxyhept-2-enedioate -> Pyruvate + Succinic semialdehyde in the cytosol. 2,4-dihydroxyhept-2-ene-1,7-dioic acid aldolase (EC 4.1.2.52), encoded by EC90111_RS08065.
- L-Arogenate + NAD+ <-> CO2 + NADH + L-tyrosine in the cytosol. Arogenate dehydrogenase (NAD+) (EC 1.3.1.43), encoded by 869686.4.1857_10_23.peg.
- S-Adenosyl-L-methionine + NADPH + L-tyrosine <-> 5-Deoxyadenosine + H+ + Iminoglycine + L-methionine + NADP+ + p-Cresol in the cytosol. 2-iminoacetate synthase, encoded by 869686.4.14.peg.
- 2-Oxoglutarate + L-tyrosine <-> 3-(4-hydroxyphenyl)pyruvate + L-glutamate in the cytosol. Tyrosine Transaminase (EC 2.6.1.1, 2.6.1.5, 2.6.1.57, 2.6.1.9), encoded by 869686.4.1420_20.peg or 869686.4.1597_16.peg or 869686.4.2127_21.peg or 869686.4.2776_21.peg or 869686.4.4094_21.peg.
- 2 3-(4-hydroxyphenyl)pyruvate + O2 -> 2 4-hydroxyphenylacetate + 2 CO2 in the cytosol. 4-Hydroxyphenylpyruvate:oxygen oxidoreductase (decarboxylating), encoded by WP_000815362.1.
- 4-hydroxyphenylacetate + H+ + NADH + O2 -> (3,4-dihydroxyphenyl)acetate + H2O + NAD+ in the cytosol. 4-hydroxyphenylacetate,nadh[c]:oxygen oxidoreductase (3-hydroxylating) (EC 1.14.13.3), encoded by EC90111_RS08080.
- Maleylpyruvate <-> 3-Fumarylpyruvate in the cytosol. 3-Maleylpyruvate cis-trans-isomerase, encoded by WP_000861334.1.
- NAD+ + Prephenate -> 3-(4-hydroxyphenyl)pyruvate + CO2 + NADH in the cytosol. prephenate dehydrogenase (EC 1.3.1.12), encoded by 869686.4.1857_10_23.peg.
- NADP+ + Prephenate -> 3-(4-hydroxyphenyl)pyruvate + CO2 + NADPH in the cytosol. PrephenateNADP+ oxidoreductase(decarboxylating) (EC 1.3.1.13), encoded by EC90111_RS17990.
- H2O + O2 + Tyramine -> (4-hydroxyphenyl)acetaldehyde + Hydrogen peroxide + Ammonium in the cytosol. Tyramine:Oxygen Oxidoreductase (Deaminating) (Flavin-Containing) (Cytosol) (EC 1.4.3.21, 1.4.3.4, 1.4.9.2, 1.4.99.4), encoded by EC90111_RS17105.

Genes: 869686.4.14.peg, WP_000737343.1, EC90111_RS10365, EC90111_RS02140, EC90111_RS12245, WP_032351444.1, EC90111_RS09900, EC90111_RS12815, EC90111_RS08400, WP_001349988.1, WP_000815362.1, EC90111_RS08080, EC90111_RS08045, WP_000757512.1, EC90111_RS08040, EC90111_RS08055, EC90111_RS08065, WP_000516982.1, EC90111_RS08050, WP_000679092.1, 869686.4.1857_10_23.peg, WP_000861334.1, WP_000459750.1, EC90111_RS08060, EC90111_RS17990, EC90111_RS17105, 869686.4.1420_20.peg, 869686.4.1597_16.peg, 869686.4.2127_21.peg, 869686.4.2776_21.peg, 869686.4.4094_21.peg